Cardiolipin Biosynthesis CL(15:0/15:0/22:0/i-24:0) (SMP0278858)

Organism: Mus musculus
Category: Metabolite Pathway / Metabolic

Summary:
Cardiolipin (CL) is an important component of the inner mitochondrial membrane where it constitutes about 20% of the total lipid composition. It is essential for the optimal function of numerous enzymes that are involved in mitochondrial energy metabolism (Wikipedia). Cardiolipin biosynthesis occurs mainly in the mitochondria, but there also exists an alternative synthesis route for CDP-diacylglycerol that takes place in the endoplasmic reticulum. This second route may supplement this pathway. All membrane-localized enzymes are coloured dark green in the image. First, dihydroxyacetone phosphate (or glycerone phosphate) from glycolysis is used by the cytosolic enzyme glycerol-3-phosphate dehydrogenase [NAD(+)] to synthesize sn-glycerol 3-phosphate. Second, the mitochondrial outer membrane enzyme glycerol-3-phosphate acyltransferase esterifies an acyl-group to the sn-1 position of sn-glycerol 3-phosphate to form 1-acyl-sn-glycerol 3-phosphate (lysophosphatidic acid or LPA). Third, the enzyme 1-acyl-sn-glycerol-3-phosphate acyltransferase converts LPA into phosphatidic acid (PA or 1,2-diacyl-sn-glycerol 3-phosphate) by esterifying an acyl-group to the sn-2 position of the glycerol backbone. PA is then transferred to the inner mitochondrial membrane to continue cardiolipin synthesis. Fourth, magnesium-dependent phosphatidate cytidylyltransferase catalyzes the conversion of PA into CDP-diacylglycerol. Fifth, CDP-diacylglycerol--glycerol-3-phosphate 3-phosphatidyltransferase synthesizes phosphatidylglycerophosphate (PGP). Sixth, phosphatidylglycerophosphatase and protein-tyrosine phosphatase dephosphorylates PGP to form phosphatidylglycerol (PG). Last, cardiolipin synthase catalyzes the synthesis of cardiolipin by transferring a phosphatidyl group from a second CDP-diacylglycerol to PG. It requires a divalent metal cation cofactor.

References:
PMID 3027100, PMID 3755721, PMID 3015943, PMID 1721057, PMID 16682971, PMID 16141072